One subsystem of Path2Models BMID000000140566, a genome-scale metabolic model of Bos taurus: 4 reactions and 6 genes.
The model assigns no subsystems; reactions are grouped by the KEGG pathway of their KEGG reaction, so a group may be only a fragment of its pathway. Arrows are two-way because the pipeline did not curate directions.

- H2O + L-glutamine zwitterion <-> NH4(+) + L-glutamate in the intracellular. L-Glutamine amidohydrolase (EC 1.4.1.13, 1.4.7.1, 3.5.1.2, 3.5.1.38, 4.3.3.6, 6.3.5.4, 6.3.5.5), encoded by GLS or GLS2 or GLUL or MetaCyc_525335_MONOMER. KEGG R00256.
- H2O + NAD(+) + L-glutamate <-> H(+) + NADH(2-) + NH4(+) + 2-oxoglutarate in the intracellular. L-glutamate:NAD+ oxidoreductase (deaminating) (EC 1.4.1.2, 1.4.1.3, 1.4.1.4), encoded by GLUD1. KEGG R00243.
- H2O + NADP(+) + L-glutamate <-> H(+) + NH4(+) + 2-oxoglutarate + NADPH in the intracellular. L-Glutamate:NADP+ oxidoreductase (deaminating) (EC 1.4.1.13, 1.4.1.2, 1.4.1.3, 1.4.1.4), encoded by GLUD1 or MetaCyc_281785_MONOMER. KEGG R00248.
- NH4(+) + D-glutamate <-> D-glutamine + H2O in the intracellular. D-Glutamine amidohydrolase (EC 3.5.1.2, 3.5.1.35, 3.5.1.38), encoded by GLS or GLS2. KEGG R01579.

Subsystem: D-Glutamine and D-glutamate metabolism